A KEGG organism pathway
Organism: Tateyamaria sp. SN6-1 (Prokaryotes > Bacteria > Alphaproteobacteria > Tateyamaria)
Derived from the reference map by orthology, which does not show that the pathway is active here.
Only part of this genome's gene assignments is listed here.

Reactions:
  Malonyl-[acp] methyl ester => 3-Ketoglutaryl-[acp] methyl ester. Malonyl-[acp] methyl ester + Malonyl-[acyl-carrier protein] <=> 3-Ketoglutaryl-[acp] methyl ester + CO2 + Acyl-carrier protein (R10115, EC 2.3.1.179, 2.3.1.41). Catalysed by 3-oxoacyl-[acyl-carrier-protein] synthase I: fabB (ACERHN_05235); 3-oxoacyl-[acyl-carrier-protein] synthase II: fabF (ACERHN_17195).
  Glutaryl-[acp] methyl ester => 3-Ketopimeloyl-[acp] methyl ester. Glutaryl-[acp] methyl ester + Malonyl-[acyl-carrier protein] <=> 3-Ketopimeloyl-[acp] methyl ester + CO2 + Acyl-carrier protein (R10119, EC 2.3.1.179, 2.3.1.41). Catalysed by 3-oxoacyl-[acyl-carrier-protein] synthase I: fabB; 3-oxoacyl-[acyl-carrier-protein] synthase II: fabF.

Name of this pathway: Biotin metabolism - Tateyamaria sp. SN6-1
KEGG pathway taty00780
Class: Metabolism > Metabolism of cofactors and vitamins

Biotin (vitamin H or vitamin B7) is the essential cofactor of biotin-dependent carboxylases, such as pyruvate carboxylase and acetyl-CoA carboxylase. Mammals cannot synthesize biotin, while in bacteria, fungi, and plants it is synthesized from pimelate thioester through different pathways. In E. coli and many organisms, pimelate thioester is derived from malonyl-ACP. The pathway starts with the methylation to malonyl-ACP methyl ester, followed by the fatty acid chain elongation cycle to form pimeloyl-ACP methyl ester, which is then demethylated to form pimeloyl-ACP. Pimeloyl-ACP is converted to biotin through the final four steps in the biotin bicyclic ring assembly, which are conserved among biotin-producing organisms. In B. subtilis, biotin is derived from pimeloyl-ACP formed by oxidative cleavage of long-chain acyl-ACPs. Some bacteria synthesize biotin from pimeloyl-CoA derived from pimelate. Biotin is covalently attached to biotin-dependent carboxylase by biotin protein ligase, also known as holocarboxylase synthase in mammals, to form an active holocarboxylase. After degradation of the biotinylated carboxylase into biocytin, it is further degraded by biotinidase to release free biotin, which is recycled in holocarboxylase synthesis. Biotin is catabolized by beta-oxidation of the valeric acid side chain or oxidation of sulfur in the heterocyclic ring.
